One subsystem of agita_genomic (mishakula-group/Dechloromonas_agitata_GSM), a genome-scale metabolic model of an organism or community that the file does not name: 25 reactions and 1 gene.

1. Phosphatidylcholine 2-acylhydrolase, EC 3.1.1.4
   H2O-c0 + Lecithin-c0 <-> H+-c0 + Carboxylic acid-c0 + 2-Lysolecithin  (cytosol)
   Genes: NZ_KI912532_1_2505450_2504419
   KEGG R01313, R01315; MetaNetX MNXR106918

2. Plasmenylethanolamine 2-acylhydrolase, EC 3.1.1.4
   H2O-c0 + Plasmenylethanolamine <-> H+-c0 + Carboxylic acid-c0 + 1-Alkenylglycerophosphoethanolamine  (cytosol)
   Genes: NZ_KI912532_1_2505450_2504419
   KEGG R07379; MetaNetX MNXR111036

3. Plasmanylcholine 2-acylhydrolase, EC 3.1.1.4
   H2O-c0 + 1-Radyl-2-acyl-sn-glycero-3-phosphocholine <-> H+-c0 + Carboxylic acid-c0 + 1-Alkyl-sn-glycero-3-phosphocholine-c0  (cytosol)
   Genes: NZ_KI912532_1_2505450_2504419
   MetaNetX MNXR111044

4. Plasmenylcholine 2-acylhydrolase, EC 3.1.1.4
   H2O-c0 + Plasmenylcholine <-> H+-c0 + Carboxylic acid-c0 + 1-Alkenylglycerophosphocholine  (cytosol)
   Genes: NZ_KI912532_1_2505450_2504419
   KEGG R03107; MetaNetX MNXR107951

5. Plasmenylcholine 2-acylhydrolase, EC 3.1.1.4
   H2O-c0 + Plasmenylcholine <-> H+-c0 + Alkanate + 1-Alkenylglycerophosphocholine  (cytosol)
   Genes: NZ_KI912532_1_2505450_2504419
   KEGG R03107; MetaNetX MNXR107951

6. Phospholipase A2 (phosphatidate, n-C12:0) (periplasm), EC 3.1.1.4
   H2O-c0 + 1,2-didodecanoyl-sn-glycerol 3-phosphate-c0 -> 2 H+-c0 + ddca + 1-dodecanoyl-sn-glycerol 3-phosphate-c0  (cytosol)
   Genes: NZ_KI912532_1_2505450_2504419

7. Phospholipase A2 (phosphatidate, n-C14:0) (periplasm), EC 3.1.1.4
   H2O-c0 + 1,2-ditetradecanoyl-sn-glycerol 3-phosphate-c0 -> 2 H+-c0 + Myristic acid + 1-tetradecanoyl-sn-glycerol 3-phosphate-c0  (cytosol)
   Genes: NZ_KI912532_1_2505450_2504419

8. Phospholipase A2 (phosphatidate, n-C14:1) (periplasm), EC 3.1.1.4
   H2O-c0 + 1,2-ditetradec-7-enoyl-sn-glycerol 3-phosphate-c0 -> H+-c0 + tetradecenoate + 1-tetradec-7-enoyl-sn-glycerol 3-phosphate-c0  (cytosol)
   Genes: NZ_KI912532_1_2505450_2504419

9. Phospholipase A2 (phosphatidate, n-C16:0) (periplasm), EC 3.1.1.4
   H2O-c0 + 1,2-dihexadecanoyl-sn-glycerol 3-phosphate-c0 -> H+-c0 + Palmitate-c0 + 1-hexadecanoyl-sn-glycerol 3-phosphate-c0  (cytosol)
   Genes: NZ_KI912532_1_2505450_2504419

10. Phospholipase A2 (phosphatidate, n-C16:1) (periplasm), EC 3.1.1.4
   H2O-c0 + 1,2-dihexadec-9-enoyl-sn-glycerol 3-phosphate-c0 -> H+-c0 + hexadecenoate + 1-hexadec-9-enoyl-sn-glycerol 3-phosphate-c0  (cytosol)
   Genes: NZ_KI912532_1_2505450_2504419

11. Phospholipase A2 (phosphatidate, n-C18:0) (periplasm), EC 3.1.1.4
   H2O-c0 + 1,2-dioctadecanoyl-sn-glycerol 3-phosphate-c0 -> 2 H+-c0 + ocdca-c0 + 1-octadecanoyl-sn-glycerol 3-phosphate-c0  (cytosol)
   Genes: NZ_KI912532_1_2505450_2504419

12. Phospholipase A2 (phosphatidate, n-C18:1) (periplasm), EC 3.1.1.4
   H2O-c0 + 1,2-dioctadec-11-enoyl-sn-glycerol 3-phosphate-c0 -> H+-c0 + octadecenoate + 1-octadec-11-enoyl-sn-glycerol 3-phosphate-c0  (cytosol)
   Genes: NZ_KI912532_1_2505450_2504419

13. Phospholipase A2 (phosphatidylethanolamine, n-C12:0) (periplasm), EC 3.1.1.4
   H2O-c0 + phosphatidylethanolamine didodecanoyl -> H+-c0 + ddca + 1-Acyl-sn-glycero-3-phosphoethanolamine dodecanoyl  (cytosol)
   Genes: NZ_KI912532_1_2505450_2504419

14. Phospholipase A2 (phosphatidylethanolamine, n-C14:0) (periplasm), EC 3.1.1.4
   H2O-c0 + phosphatidylethanolamine ditetradecanoyl -> H+-c0 + Myristic acid + 1-Acyl-sn-glycero-3-phosphoethanolamine tetradecanoyl  (cytosol)
   Genes: NZ_KI912532_1_2505450_2504419

15. Phospholipase A2 (phosphatidylethanolamine, n-C14:1) (periplasm), EC 3.1.1.4
   H2O-c0 + phosphatidylethanolamine ditetradec-7-enoyl -> H+-c0 + tetradecenoate + 1-Acyl-sn-glycero-3-phosphoethanolamine tetradec-7-enoyl  (cytosol)
   Genes: NZ_KI912532_1_2505450_2504419

16. Phospholipase A2 (phosphatidylethanolamine, n-C16:0) (periplasm), EC 3.1.1.4
   H2O-c0 + phosphatidylethanolamine dihexadecanoyl-c0 -> H+-c0 + Palmitate-c0 + 1-Acyl-sn-glycero-3-phosphoethanolamine hexadecanoyl  (cytosol)
   Genes: NZ_KI912532_1_2505450_2504419

17. Phospholipase A2 (phosphatidylethanolamine, n-C16:1) (periplasm), EC 3.1.1.4
   H2O-c0 + phosphatidylethanolamine dihexadec-9enoyl -> H+-c0 + hexadecenoate + 1-Acyl-sn-glycero-3-phosphoethanolamine hexadec-9-enoyl  (cytosol)
   Genes: NZ_KI912532_1_2505450_2504419

18. Phospholipase A2 (phosphatidylethanolamine, n-C18:1) (periplasm), EC 3.1.1.4
   H2O-c0 + phosphatidylethanolamine dioctadec-11-enoyl -> H+-c0 + octadecenoate + L-2-Lysophosphatidylethanolamine  (cytosol)
   Genes: NZ_KI912532_1_2505450_2504419

19. Phospholipase A2 (phosphatidylglycerol, n-C12:0) (periplasm), EC 3.1.1.4
   H2O-c0 + Phosphatidylglycerol didodecanoyl -> H+-c0 + ddca + 1-Acyl-sn-glycero-3-phosphoglycerol dodecanoyl  (cytosol)
   Genes: NZ_KI912532_1_2505450_2504419

20. Phospholipase A2 (phosphatidylglycerol, n-C14:0) (periplasm), EC 3.1.1.4
   H2O-c0 + Phosphatidylglycerol ditetradecanoyl -> H+-c0 + Myristic acid + 1-Acyl-sn-glycero-3-phosphoglycerol tetradecanoyl  (cytosol)
   Genes: NZ_KI912532_1_2505450_2504419

21. Phospholipase A2 (phosphatidylglycerol, n-C14:1) (periplasm), EC 3.1.1.4
   H2O-c0 + Phosphatidylglycerol ditetradec-7-enoyl -> H+-c0 + tetradecenoate + 1-Acyl-sn-glycero-3-phosphoglycerol tetradec-7-enoyl  (cytosol)
   Genes: NZ_KI912532_1_2505450_2504419

22. Phospholipase A2 (phosphatidylglycerol, n-C16:0) (periplasm), EC 3.1.1.4
   H2O-c0 + Phosphatidylglycerol dihexadecanoyl-c0 -> H+-c0 + Palmitate-c0 + 1-Acyl-sn-glycero-3-phosphoglycerol hexadecanoyl  (cytosol)
   Genes: NZ_KI912532_1_2505450_2504419

23. Phospholipase A2 (phosphatidylglycerol, n-C16:1) (periplasm), EC 3.1.1.4
   H2O-c0 + Phosphatidylglycerol dihexadec-9-enoyl-c0 -> H+-c0 + hexadecenoate + 1-Acyl-sn-glycero-3-phosphoglycerol hexadec-9-enoyl  (cytosol)
   Genes: NZ_KI912532_1_2505450_2504419

24. Phospholipase A2 (phosphatidylglycerol, n-C18:0) (periplasm), EC 3.1.1.4
   H2O-c0 + Phosphatidylglycerol dioctadecanoyl-c0 -> H+-c0 + ocdca-c0 + 1-Acyl-sn-glycero-3-phosphoglycerol octadecanoyl  (cytosol)
   Genes: NZ_KI912532_1_2505450_2504419

25. Phospholipase A2 (phosphatidylglycerol, n-C18:1) (periplasm), EC 3.1.1.4
   H2O-c0 + Phosphatidylglycerol dioctadec-11-enoyl -> H+-c0 + octadecenoate + 1-Acyl-sn-glycero-3-phosphoglycerol octadec-11-enoyl  (cytosol)
   Genes: NZ_KI912532_1_2505450_2504419

Subsystem: aspirin triggered resolvin E biosynthesis